Model Exported from COBRA Toolbox (emilpaulitz/PCM): Redox cofactors
Organism: an organism or community that the file does not name
3 reactions and 2 genes.

- O2, oxygen + 2 Plastoquinol-9 + 84.8785 prot_G01100 -> 2 H2O, water + 2 Plastoquinone-9 in the chloroplast. Alternative NAD(P)H-ubiquinone oxidoreductase C1 (EC 1.10.3.11), encoded by ATN13_4G29310.
- Nicotinamide adenine dinucleotide - reduced + H+, proton + Plastoquinone-9 + 426.129 prot_G01416 -> Plastoquinol-9 + Nicotinamide adenine dinucleotide in the chloroplast. Alternative NAD(P)H-ubiquinone oxidoreductase C1 (EC 1.6.5.9), encoded by ATN13_5G17440.
- Nicotinamide adenine dinucleotide phosphate - reduced + H+, proton + Plastoquinone-9 + 426.129 prot_G01416 -> Nicotinamide adenine dinucleotide phosphate + Plastoquinol-9 in the chloroplast. Alternative NAD(P)H-ubiquinone oxidoreductase C1 (EC 1.6.5.9), encoded by ATN13_5G17440.